Organism: Mus musculus
Category: Metabolic
Propagated by homology from PW040880

Steps
1. NADH + Dihydroxyacetone phosphate + Hydrogen Ion => NAD + Glycerol 3-phosphate; enzyme: Glycerol-3-phosphate dehydrogenase [NAD(+)], cytoplasmic (Gpd1)
2. Isoeicosanoyl-CoA + Glycerol 3-phosphate => Coenzyme A + LPA(i-20:0/0:0); enzyme: Glycerol-3-phosphate acyltransferase 1, mitochondrial (Gpam)
3. Transport: LPA(i-20:0/0:0) [Mitochondrial Outer Membrane] => LPA(i-20:0/0:0) [Endoplasmic Reticulum Membrane]
4. LPA(i-20:0/0:0) + Pentadecanoyl-CoA => Coenzyme A + PA(i-20:0/15:0); enzyme: 1-acyl-sn-glycerol-3-phosphate acyltransferase beta (Agpat2)
5. Water + PA(i-20:0/15:0) => DG(i-20:0/15:0/0:0) + Phosphate; enzyme: Phosphatidate phosphatase LPIN1 (Lpin1)
6. DG(i-20:0/15:0/0:0) + Isoheptadecanoyl-CoA => Coenzyme A + TG(i-20:0/15:0/i-17:0); enzyme: Diacylglycerol O-acyltransferase 1 (Dgat1)

Linked pathways
Glycolysis via Dihydroxyacetone phosphate

Proteins
Diacylglycerol O-acyltransferase 1 (Dgat1, Q9Z2A7); Glycerol-3-phosphate acyltransferase 1, mitochondrial (Gpam, Q61586); Phosphatidate phosphatase LPIN1 (Lpin1, Q91ZP3); 1-acyl-sn-glycerol-3-phosphate acyltransferase beta (Agpat2, Q8K3K7); Glycerol-3-phosphate dehydrogenase [NAD(+)], cytoplasmic (Gpd1, P13707)

Metabolites
Coenzyme A; DG(i-20:0/15:0/0:0); Dihydroxyacetone phosphate; Glycerol 3-phosphate; Hydrogen Ion; Isoeicosanoyl-CoA; Isoheptadecanoyl-CoA; LPA(i-20:0/0:0); NAD; NADH; PA(i-20:0/15:0); Pentadecanoyl-CoA; Phosphate; TG(i-20:0/15:0/i-17:0); Water

Summary
A triglyceride (TG, triacylglycerol, TAG, or triacylglyceride) is an ester derived from glycerol and three fatty acids. Triglycerides are the main constituents of body fat in humans and other animals, as well as vegetable fat. They are also present in the blood to enable the bidirectional transference of adipose fat and blood glucose from the liver, and are a major component of human skin oils (Wikipedia). De novo biosynthesis of triglycerides is also known as the phosphatidic acid pathway, and it is mainly associated with the liver and adipose tissue. All membrane-localized enzymes are coloured dark green in the image. First, dihydroxyacetone phosphate (or glycerone phosphate) from glycolysis is used by the cytosolic enzyme glycerol-3-phosphate dehydrogenase [NAD(+)] to synthesize sn-glycerol 3-phosphate. Second, the mitochondrial outer membrane enzyme glycerol-3-phosphate acyltransferase esterifies an acyl-group to the sn-1 position of sn-glycerol 3-phosphate to form 1-acyl-sn-glycerol 3-phosphate (lysophosphatidic acid or LPA). The next three steps are localized to the endoplasmic reticulum membrane. The enzyme 1-acyl-sn-glycerol-3-phosphate acyltransferase converts LPA into phosphatidic acid (1,2-diacyl-sn-glycerol 3-phosphate) by esterifying an acyl-group to the sn-2 position of the glycerol backbone. Next, magnesium-dependent phosphatidate phosphatase catalyzes the conversion of phosphatidic acid into diacylglycerol. Last, the enzyme diacylglycerol O-acyltransferase synthesizes triacylglycerol from diacylglycerol and a fatty acyl-CoA.

References
PMID 8944226

Pathway: De Novo Triacylglycerol Biosynthesis TG(i-20:0/15:0/i-17:0) (SMP0103773, PW104813)